# Benzoate degradation - Paenibacillus sp. S02
KEGG pathway pasz00362
Organism: Paenibacillus sp. S02 (Prokaryotes > Bacteria > Bacilli > Paenibacillus)
Projected from a reference pathway through KEGG orthologs, so not all of it need apply to this organism.
Only part of this genome's gene assignments is listed here.
Class: Metabolism > Xenobiotics biodegradation and metabolism

Reactions:
* Cyclohexane-1-carboxylate => trans-4-Hydroxycyclohexanecarboxylate. Cyclohexane-1-carboxylate + 2 Reduced ferredoxin + Oxygen + 2 H+ <=> trans-4-Hydroxycyclohexanecarboxylate + 2 Oxidized ferredoxin + H2O (R13327, EC 1.14.15.40). Catalysed by ferredoxin, 2Fe-2S: nqrF (KAI36_03113).
* Catechol => 2-Hydroxymuconate semialdehyde. Catechol + Oxygen <=> 2-Hydroxymuconate semialdehyde (R00816, EC 1.13.11.2). Catalysed by catechol 2,3-dioxygenase: catE (KAI36_02774).
* Acetoacetyl-CoA => Acetyl-CoA. 2 Acetyl-CoA <=> CoA + Acetoacetyl-CoA (R00238, EC 2.3.1.9). Catalysed by acetyl-CoA C-acetyltransferase: thlA (KAI36_01250).
* 3-Sulfocatechol => 2-Hydroxymuconate. 3-Sulfocatechol + Oxygen + H2O <=> 2-Hydroxymuconate + Sulfite (R07795, EC 1.13.11.2). Catalysed by catechol 2,3-dioxygenase: catE.
